Histidine metabolism in an organism or community that the file does not name
Subsystem of StreptococcusInfantis.mdl (vicru93/Community-scale-metabolic-modelling-in-AD), a genome-scale metabolic model of an organism or community that the file does not name. It holds 10 reactions.
The model file names no subsystems; reactions are grouped by the subsystem or pathway that their identifiers have in BiGG, VMH, KEGG or MetaCyc, so a group may be only a fragment of its pathway.

- ATP + PRPP → Phosphoribosyl-ATP + PPi + H+ in the cytosol. 1-(5-phospho-D-ribosyl)-ATP:diphosphate phospho-alpha-D-ribosyl-transferase (EC 2.4.2.17), no gene assigned.
- H2O + Phosphoribosyl-ATP → PPi + 2 H+ + Phosphoribosyl-AMP in the cytosol. Phosphoribosyl-ATP pyrophosphohydrolase (EC 3.6.1.31), no gene assigned.
- Phosphoribosyl-AMP + H2O → phosphoribosylformiminoaicar-phosphate in the cytosol. 1-(5-phospho-D-ribosyl)-AMP 1,6-hydrolase (EC 3.5.4.19), no gene assigned.
- H+ + phosphoribosylformiminoaicar-phosphate → phosphoribulosylformimino-AICAR-phosphate in the cytosol. N-(5'-Phospho-D-ribosylformimino)-5-amino-1- (5''-phospho-D-ribosyl)-4-imidazolecarboxamide ketol-isomerase (EC 5.3.1.16), no gene assigned.
- L-Glutamine + phosphoribulosylformimino-AICAR-phosphate → D-erythro-imidazol-glycerol-phosphate + L-Glutamate + 2 H+ + AICAR in the cytosol. Imidazole-glycerol-3-phosphate synthase (EC 2.4.2.-, 4.3.2.10, 4.1.3.-), no gene assigned.
- imidazole acetol-phosphate + L-Glutamate → L-histidinol-phosphate + 2-Oxoglutarate in the cytosol. 5-Amino-2-oxopentanoate:2-oxoglutarate aminotransferase (EC 2.6.1.9), no gene assigned.
- H2O + L-histidinol-phosphate → L-Histidinol + Phosphate in the cytosol. L-Histidinol-phosphate phosphohydrolase (EC 3.1.3.15), no gene assigned.
- NAD + L-Histidinol → L-Histidinal + NADH + H+ in the cytosol. L-Histidinol:NAD+ oxidoreductase (EC 1.1.1.23), no gene assigned.
- H2O + NAD + L-Histidinal → NADH + 2 H+ + L-Histidine in the cytosol. L-Histidinal:NAD+ oxidoreductase (EC 1.1.1.23), no gene assigned.
- D-erythro-imidazol-glycerol-phosphate → H2O + imidazole acetol-phosphate in the cytosol. D-erythro-1-(Imidazol-4-yl)glycerol 3-phosphate hydro-lyase (EC 4.2.1.19), no gene assigned.